Folate biosynthesis in Bifidobacterium bifidum (metagenomic species pangenome msp_0419)
Subsystem of Gut microbiome atlas model msp_0419, a genome-scale metabolic model of Bifidobacterium bifidum (metagenomic species pangenome msp_0419). It holds 13 reactions.
The model file names no subsystems; reactions are grouped by the subsystem or pathway that their identifiers have in BiGG, VMH, KEGG or MetaCyc, so a group may be only a fragment of its pathway.

1. GTP 7,8-8,9-dihydrolase, EC 3.5.4.16
   H2O + GTP -> Formamidopyrimidine nucleoside triphosphate  (cytosol)

2. Formamidopyrimidine nucleoside triphosphate 7,8-8,9-dihydrolase, EC 3.5.4.16
   H2O + Formamidopyrimidine nucleoside triphosphate <-> Formate + H+ + 2,5-Diaminopyrimidine nucleoside triphosphate  (cytosol)

3. GTP 7,8-8,9-dihydrolase, EC 3.5.4.16, 6.-.-.-
   2,5-Diaminopyrimidine nucleoside triphosphate <-> 2,5-Diamino-6-(5'-triphosphoryl-3',4'-trihydroxy-2'-oxopentyl)- amino-4-oxopyrimidine  (cytosol)

4. 2-Amino-4-hydroxy-6-(erythro-1,2,3-trihydroxypropyl), EC 3.5.4.16
   2,5-Diamino-6-(5'-triphosphoryl-3',4'-trihydroxy-2'-oxopentyl)- amino-4-oxopyrimidine -> H2O + 7,8-Dihydroneopterin 3'-triphosphate  (cytosol)

5. 2-Amino-4-hydroxy-6-(erythro-1,2,3-trihydroxypropyl), EC 3.1.3.1
   3 H2O + 7,8-Dihydroneopterin 3'-triphosphate -> 3 Phosphate + 3 H+ + Dihydroneopterin  (cytosol)

6. 2-Amino-4-hydroxy-6-(D-erythro-1,2,3-trihydroxypropyl)-7,8-, EC 4.1.2.25
   Dihydroneopterin <-> Glycolaldehyde + 6-hydroxymethyl dihydropterin  (cytosol)

7. 2-Amino-4-hydroxy-6-hydroxymethyl-7,8-dihydropteridine:4-, EC 2.5.1.15
   ABEE + 6-hydroxymethyl dihydropterin -> H2O + Dihydropteroate  (cytosol)

8. 7,8-dihydropteroate:L-glutamate ligase (ADP-forming), EC 6.3.2.12, 6.3.2.17
   ATP + L-Glutamate + Dihydropteroate -> ADP + Phosphate + H+ + Dihydrofolate  (cytosol)

9. ATP:2-amino-4-hydroxy-6-hydroxymethyl-7,8-dihydropteridine, EC 2.7.6.3
   ATP + 6-hydroxymethyl dihydropterin -> AMP + 2-Amino-4-hydroxy-6-hydroxymethyl-7-8-dihydropteridinediphosphate  (cytosol)

10. 2-Amino-4-hydroxy-6-hydroxymethyl-7,8-dihydropteridine-, EC 2.5.1.15
   ABEE + 2-Amino-4-hydroxy-6-hydroxymethyl-7-8-dihydropteridinediphosphate -> PPi + Dihydropteroate  (cytosol)

11. chorismate:L-glutamine aminotransferase, EC 2.6.1.85
   L-Glutamine + Chorismate -> L-Glutamate + ADC  (cytosol)

12. Tetrahydrofolate:L-glutamate gamma-ligase (ADP-forming), EC 6.3.2.17
   ATP + L-Glutamate + Tetrahydrofolate -> ADP + Phosphate + H+ + THF-L-glutamate  (cytosol)

13. 4-amino-4-deoxychorismate pyruvate-lyase, EC 4.1.3.38
   ADC -> Pyruvate + H+ + ABEE  (cytosol)